# De Novo Triacylglycerol Biosynthesis TG(22:2(13Z,16Z)/16:1(9Z)/22:5(7Z,10Z,13Z,16Z,19Z)) (SMP0025054, PW025929)

Organism: Homo sapiens
Category: Metabolite Pathway / Metabolic

## Summary
A triglyceride (TG, triacylglycerol, TAG, or triacylglyceride) is an ester derived from glycerol and three fatty acids. Triglycerides are the main constituents of body fat in humans and other animals, as well as vegetable fat. They are also present in the blood to enable the bidirectional transference of adipose fat and blood glucose from the liver, and are a major component of human skin oils. (Wikipedia) De novo biosynthesis of triglycerides is also known as the phosphatidic acid pathway, and it is mainly associated with the liver and adipose tissue. All membrane-localized enzymes are coloured dark green in the image. First, dihydroxyacetone phosphate (or glycerone phosphate) from glycolysis is used by the cytosolic enzyme glycerol-3-phosphate dehydrogenase [NAD(+)] to synthesize sn-glycerol 3-phosphate. Second, the mitochondrial outer membrane enzyme glycerol-3-phosphate acyltransferase esterifies an acyl-group to the sn-1 position of sn-glycerol 3-phosphate to form 1-acyl-sn-glycerol 3-phosphate (lysophosphatidic acid or LPA). The next three steps are localized to the endoplasmic reticulum membrane. The enzyme 1-acyl-sn-glycerol-3-phosphate acyltransferase converts LPA into phosphatidic acid (1,2-diacyl-sn-glycerol 3-phosphate) by esterifying an acyl-group to the sn-2 position of the glycerol backbone. Next, magnesium-dependent phosphatidate phosphatase catalyzes the conversion of phosphatidic acid into diacylglycerol. Last, the enzyme diacylglycerol O-acyltransferase synthesizes triacylglycerol from diacylglycerol and a fatty acyl-CoA.

## Reactions
1. NADH + Dihydroxyacetone phosphate + Hydrogen Ion => NAD + Glycerol 3-phosphate; catalysed by Glycerol-3-phosphate dehydrogenase [NAD(+)], cytoplasmic (GPD1)
2. Docosadienoyl-CoA + Glycerol 3-phosphate => Coenzyme A + LPA(22:2(13Z,16Z)/0:0); catalysed by Glycerol-3-phosphate acyltransferase 1, mitochondrial (GPAM)
3. LPA(22:2(13Z,16Z)/0:0) + Palmitoleyl-CoA => Coenzyme A + PA(22:2(13Z,16Z)/16:1(9Z)); catalysed by 1-acyl-sn-glycerol-3-phosphate acyltransferase alpha (AGPAT1)
4. Water + PA(22:2(13Z,16Z)/16:1(9Z)) => Phosphate + DG(22:2(13Z,16Z)/16:1(9Z)/0:0); catalysed by Phosphatidate phosphatase LPIN1 (LPIN1)
5. Clupanodonoyl-CoA + DG(22:2(13Z,16Z)/16:1(9Z)/0:0) => Coenzyme A + TG(22:2(13Z,16Z)/16:1(9Z)/22:5(7Z,10Z,13Z,16Z,19Z)); catalysed by Diacylglycerol O-acyltransferase 1 (DGAT1)

## Linked pathways
Glycolysis via Dihydroxyacetone phosphate

## Proteins
Glycerol-3-phosphate acyltransferase 1, mitochondrial (GPAM, Q9HCL2); Glycerol-3-phosphate dehydrogenase [NAD(+)], cytoplasmic (GPD1, P21695); 1-acyl-sn-glycerol-3-phosphate acyltransferase alpha (AGPAT1, Q99943); Diacylglycerol O-acyltransferase 1 (DGAT1, O75907); Phosphatidate phosphatase LPIN1 (LPIN1, Q14693)

## Metabolites
Clupanodonoyl-CoA; Coenzyme A; DG(22:2(13Z,16Z)/16:1(9Z)/0:0); Dihydroxyacetone phosphate; Docosadienoyl-CoA; Glycerol 3-phosphate; Hydrogen Ion; LPA(22:2(13Z,16Z)/0:0); NAD; NADH; PA(22:2(13Z,16Z)/16:1(9Z)); Palmitoleyl-CoA; Phosphate; TG(22:2(13Z,16Z)/16:1(9Z)/22:5(7Z,10Z,13Z,16Z,19Z)); Water

## References
PMID 18238778, PMID 21873652, PMID 16214399, PMID 8944226, PMID 24549054, PMID 7772607, PMID 14702039, PMID 17974005